Cardiolipin Biosynthesis CL(20:5(5Z,8Z,11Z,14Z,17Z)/18:0/18:4(6Z,9Z,12Z,15Z)/16:1(9Z)) (SMP0238775)

Organism: Homo sapiens
Category: Metabolite Pathway / Metabolic

Reactions among these elements:
1. Dihydroxyacetone phosphate + NADH => Glycerol 3-phosphate + NAD; enzyme: Glycerol-3-phosphate dehydrogenase [NAD(+)], cytoplasmic (GPD1)
2. Eicosapentaenoyl-CoA + Glycerol 3-phosphate => Coenzyme A + LysoPA(20:5(5Z,8Z,11Z,14Z,17Z)/0:0); enzyme: Glycerol-3-phosphate acyltransferase (GPAM)

Proteins:
Glycerol-3-phosphate dehydrogenase [NAD(+)], cytoplasmic (GPD1, P21695); 1-Acyl-sn-glycerol-3-phosphate acyltransferase epsilon (AGPAT5, Q9NUQ2); Phosphatidate cytidylyltransferase 2 (CDS2, O95674); CDP-diacylglycerol--glycerol-3-phosphate 3-phosphatidyltransferase, mitochondrial (PGS1, Q32NB8); Phosphatidylglycerophosphatase and protein-tyrosine phosphatase 1 (PTPMT1, Q8WUK0); Cardiolipin synthase (CRLS1, Q9UJA2); Glycerol-3-phosphate acyltransferase

Genes in the diagram:
GPAM

Metabolites:
Coenzyme A; Cytidine monophosphate; Cytidine triphosphate; Dihydroxyacetone phosphate; Eicosapentaenoyl-CoA; Glycerol 3-phosphate; Hydrogen Ion; LysoPA(20:5(5Z,8Z,11Z,14Z,17Z)/0:0); NAD; NADH; PA(20:5(5Z,8Z,11Z,14Z,17Z)/18:0); PG(16:0/16:0); Phosphate; Pyrophosphate; Stearoyl-CoA; Water

Description:
Cardiolipin (CL) is an important component of the inner mitochondrial membrane where it constitutes about 20% of the total lipid composition. It is essential for the optimal function of numerous enzymes that are involved in mitochondrial energy metabolism (Wikipedia). Cardiolipin biosynthesis occurs mainly in the mitochondria, but there also exists an alternative synthesis route for CDP-diacylglycerol that takes place in the endoplasmic reticulum. This second route may supplement this pathway. All membrane-localized enzymes are coloured dark green in the image. First, dihydroxyacetone phosphate (or glycerone phosphate) from glycolysis is used by the cytosolic enzyme glycerol-3-phosphate dehydrogenase [NAD(+)] to synthesize sn-glycerol 3-phosphate. Second, the mitochondrial outer membrane enzyme glycerol-3-phosphate acyltransferase esterifies an acyl-group to the sn-1 position of sn-glycerol 3-phosphate to form 1-acyl-sn-glycerol 3-phosphate (lysophosphatidic acid or LPA). Third, the enzyme 1-acyl-sn-glycerol-3-phosphate acyltransferase converts LPA into phosphatidic acid (PA or 1,2-diacyl-sn-glycerol 3-phosphate) by esterifying an acyl-group to the sn-2 position of the glycerol backbone. PA is then transferred to the inner mitochondrial membrane to continue cardiolipin synthesis. Fourth, magnesium-dependent phosphatidate cytidylyltransferase catalyzes the conversion of PA into CDP-diacylglycerol. Fifth, CDP-diacylglycerol--glycerol-3-phosphate 3-phosphatidyltransferase synthesizes phosphatidylglycerophosphate (PGP). Sixth, phosphatidylglycerophosphatase and protein-tyrosine phosphatase dephosphorylates PGP to form phosphatidylglycerol (PG). Last, cardiolipin synthase catalyzes the synthesis of cardiolipin by transferring a phosphatidyl group from a second CDP-diacylglycerol to PG. It requires a divalent metal cation cofactor.

References:
PMID 16678169, PMID 21173190, PMID 22409430, PMID 18238778, PMID 24549054, PMID 7772607, PMID 14702039, PMID 17974005